Glycolysis / Gluconeogenesis in Neisseria meningitidis MC58
Subsystem of No description (dengxiao01/model_contorl), a genome-scale metabolic model of Neisseria meningitidis MC58. It holds 7 reactions and 7 genes.
The model file names no subsystems; reactions are grouped by the subsystem or pathway that their identifiers have in BiGG, VMH, KEGG or MetaCyc, so a group may be only a fragment of its pathway.

reaction | equation | compartment | EC | gene rule | PMID
mnxr145963 | alpha-D-glucose 6-phosphate ⇌ alpha-D-glucose 1-phosphate | generic compartment 1 | 5.4.2.2, 5.4.2.5, 5.4.2.8 | pgm;NMB0790 | -
mnxr146574 | D-glyceraldehyde 3-phosphate ⇌ dihydroxyacetone phosphate | generic compartment 1 | 5.3.1.1 | tpiA;NMB1887 | -
mnxr147046 | beta-D-fructose 1,6-bisphosphate + H2O ⇌ beta-D-fructose 6-phosphate + phosphate | generic compartment 1 | 3.1.3.11 | fbp;NMB1060 | -
mnxr191159 | (2R)-3-phospho-glyceroyl phosphate + ADP ⇌ ATP + (2R)-3-phosphoglycerate | generic compartment 1 | 2.7.2.10, 2.7.2.3 | pgk;NMB0010 | -
mnxr191953 | D-glucose 6-phosphate + H(+) + ADP ⇌ D-glucose + ATP | generic compartment 1 | 2.7.1.1, 2.7.1.2, 2.7.1.4, 2.7.1.55, 2.7.1.59, 2.7.1.60 | glk;NMB1390 | -
mnxr97932 | (2R)-2-phosphoglycerate ⇌ phosphoenolpyruvate + H2O | generic compartment 1 | 4.2.1.11 | eno;NMB1285 | -
mnxr103140 | 2 H(+) + AMP + phosphoenolpyruvate + phosphate ⇌ pyruvate + ATP + H2O | generic compartment 1 | 2.7.1.40, 2.7.9.2 | ppsA;NMB0618 | -